One subsystem of AGORA2 Enterococcus faecalis B1327, a genome-scale metabolic model of Enterococcus faecalis B1327, version 2.01: 4 reactions and 4 genes.

1. Adenine Phosphoribosyltransferase, EC 2.4.2.7, 2.4.2.8
   Adenine + 5-Phospho-alpha-D-ribose 1-diphosphate → AMP + Diphosphate  (cytosol)
   Genes: QAI_RS11065

2. Guanine Phosphoribosyltransferase, EC 2.4.2.22, 2.4.2.7, 2.4.2.8
   Guanine + 5-Phospho-alpha-D-ribose 1-diphosphate → GMP + Diphosphate  (cytosol)
   Genes: QAI_RS19850

3. Hypoxanthine Phosphoribosyltransferase (Hypoxanthine), EC 2.4.2.8
   Hypoxanthine + 5-Phospho-alpha-D-ribose 1-diphosphate → IMP + Diphosphate  (cytosol)
   Genes: QAI_RS19850

4. uracil phosphoribosyltransferase, EC 2.4.2.9
   5-Phospho-alpha-D-ribose 1-diphosphate + uracil → Diphosphate + UMP  (cytosol)
   Genes: QAI_RS11225 and (QAI_RS11225 or QAI_RS14765)

Genes: QAI_RS11065, QAI_RS19850, QAI_RS11225, QAI_RS14765

Subsystem: Nucleotide salvage pathway